Organism: Escherichia coli (strain SMS-3-5 / SECEC)
Category: Metabolite Pathway / Metabolic
Propagated by homology from SMP0641425

Summary
Phospholipids are membrane components in E. coli. The major phospholipids of E. coli are phosphatidylethanolamine, phosphatidylglycerol, and cardiolipin. All phospholipids contain sn-glycerol-3-phosphate esterified with fatty acids at the sn-1 and sn-2 positions. The reaction starts from a glycerone phosphate (dihydroxyacetone phosphate) produced in glycolysis. The glycerone phosphate is transformed into an sn-glycerol 3-phosphate (glycerol 3 phosphate) by NADPH-driven glycerol-3-phosphate dehydrogenase. sn-Glycerol 3-phosphate is transformed to a 1-acyl-sn-glycerol 3-phosphate (lysophosphatidic acid). This can be achieved by an sn-glycerol-3-phosphate acyltransferase that interacts either with a long-chain acyl-CoA or with an acyl-[acp]. The 1-acyl-sn-glycerol 3-phosphate is transformed into a 1,2-diacyl-sn-glycerol 3-phosphate (phosphatidic acid) through a 1-acylglycerol-3-phosphate O-acyltransferase. This compound is then converted into a CPD-diacylglycerol through a CTP phosphatidate cytididyltransferase. CPD-diacylglycerol can be transformed either into an L-1-phosphatidylserine or an L-1-phosphatidylglycerol-phosphate through a phosphatidylserine synthase or a phosphatidylglycerophosphate synthase, respectively. The L-1-phosphatidylserine transforms into L-1-phosphatidylethanolamine through a phosphatidylserine decarboxylase. On the other hand, L-1-phosphatidylglycerol-phosphate gets transformed into an L-1-phosphatidyl-glycerol through a phosphatidylglycerophosphatase. These 2 products combine to produce a cardiolipin and an ethanolamine. The L-1 phosphatidyl-glycerol can also interact with cardiolipin synthase resulting in a glycerol and a cardiolipin.

References
PMID 18708504

Pathway: Cardiolipin Biosynthesis CL(16:0/16:1(9Z)/14:0/16:1(9Z)) (SMP0669220)